One subsystem of model_modified (SysBioChalmers/EnzymeConstrained_humanModels), a genome-scale metabolic model of Homo sapiens: 9 reactions and 7 genes.

1. Glcn-Acylpi Mannosyltransferase, Endoplasmic Reticulum, EC 1.1.1.44
   glucosaminyl-acylphosphatidylinositol + 0.1 Dolichyl Phosphate D-Mannose, Human Uterine Homolog -> H+ + mgacpail heparan sulfate + 0.1 Dolichyl Phosphate  (endoplasmic reticulum)
   Genes: PIGM or PIGX
   Evidence: PMID 11226175, 15635094

2. H2 Mannosyltransferase, Endoplasmic Reticulum, EC 4.6.1.2
   mgacpail heparan sulfate + 0.1 Dolichyl Phosphate D-Mannose, Human Uterine Homolog -> H+ + m2gacpail heparan sulfate + 0.1 Dolichyl Phosphate  (endoplasmic reticulum)
   Genes: PIGV
   Evidence: PMID 15623507

3. H3 Mannosyltransferase, Endoplasmic Reticulum
   m2gacpail heparan sulfate + 0.1 Dolichyl Phosphate D-Mannose, Human Uterine Homolog -> H+ + m3gacpail heparan sulfate + 0.1 Dolichyl Phosphate  (endoplasmic reticulum)
   Genes: PIGB
   Evidence: PMID 8861954

4. H5 Mannosyltransferase, Endoplasmic Reticulum
   emgacpail heparan sulfate + 0.1 Dolichyl Phosphate D-Mannose, Human Uterine Homolog -> H+ + memgacpail heparan sulfate + 0.1 Dolichyl Phosphate  (endoplasmic reticulum)
   Genes: PIGV
   Evidence: PMID 15623507

5. B Mannosyltransferase, Endoplasmic Reticulum
   memgacpail heparan sulfate + 0.1 Dolichyl Phosphate D-Mannose, Human Uterine Homolog -> H+ + m2emgacpail heparan sulfate + 0.1 Dolichyl Phosphate  (endoplasmic reticulum)
   Genes: PIGB
   Evidence: PMID 8861954

6. H6 Mannosyltransferase, Endoplasmic Reticulum
   m2emgacpail heparan sulfate + 0.1 Dolichyl Phosphate D-Mannose, Human Uterine Homolog -> H+ + m3emgacpail heparan sulfate + 0.1 Dolichyl Phosphate  (endoplasmic reticulum)
   Genes: PIGZ
   Evidence: PMID 15208306

7. H7 Mannosyltransferase, Endoplasmic Reticulum
   em2emgacpail heparan sulfate + 0.1 Dolichyl Phosphate D-Mannose, Human Uterine Homolog -> H+ + mem2emgacpail heparan sulfate + 0.1 Dolichyl Phosphate  (endoplasmic reticulum)
   Genes: PIGZ
   Evidence: PMID 15208306

8. Phosphatidylinositol-3,4-Bisphosphate 4-Phosphatase, EC 3.1.3.66
   H2O + phosphatidylinositol-4,5-bisphosphate <-> Pi + 1-phosphatidyl-1D-myo-inositol-5-phosphate  (mitochondria)
   Genes: OXSM
   Evidence: PMID 11756679, 7556092, 7567999, 9295334, 9356448

9. Phosphatidylinositol-3,4,5-Trisphosphate 3-Phosphatase, EC 3.1.3.67
   H2O + phosphatidylinositol-3,4,5-trisphosphate <-> phosphatidylinositol-3,5-bisphosphate + Pi  (endoplasmic reticulum)
   Genes: TPTE2
   Evidence: PMID 7556092

Genes: PIGB, PIGM, PIGX, PIGV, PIGZ, OXSM, TPTE2

Subsystem: Phosphatidylinositol phosphate metabolism